Phospholipid Biosynthesis CL(14:0/16:1(9Z)/18:1(9Z)/14:0) (SMP0602954, PW642048)

Organism: Escherichia coli E24377A
Category: Metabolite Pathway / Metabolic
Propagated by homology from PW001042

Description:
Phospholipids are membrane components in E. coli. The major phospholipids of E. coli are phosphatidylethanolamine, phosphatidylglycerol, and cardiolipin. All phospholipids contain sn-glycerol-3-phosphate esterified with fatty acids at the sn-1 and sn-2 positions. The reaction starts from a glycerone phosphate (dihydroxyacetone phosphate) produced in glycolysis. The glycerone phosphate is transformed into an sn-glycerol 3-phosphate (glycerol 3 phosphate) by NADPH-driven glycerol-3-phosphate dehydrogenase. sn-Glycerol 3-phosphate is transformed to a 1-acyl-sn-glycerol 3-phosphate (lysophosphatidic acid). This can be achieved by an sn-glycerol-3-phosphate acyltransferase that interacts either with a long-chain acyl-CoA or with an acyl-[acp]. The 1-acyl-sn-glycerol 3-phosphate is transformed into a 1,2-diacyl-sn-glycerol 3-phosphate (phosphatidic acid) through a 1-acylglycerol-3-phosphate O-acyltransferase. This compound is then converted into a CPD-diacylglycerol through a CTP phosphatidate cytididyltransferase. CPD-diacylglycerol can be transformed either into an L-1-phosphatidylserine or an L-1-phosphatidylglycerol-phosphate through a phosphatidylserine synthase or a phosphatidylglycerophosphate synthase, respectively. The L-1-phosphatidylserine transforms into L-1-phosphatidylethanolamine through a phosphatidylserine decarboxylase. On the other hand, L-1-phosphatidylglycerol-phosphate gets transformed into an L-1-phosphatidyl-glycerol through a phosphatidylglycerophosphatase. These 2 products combine to produce a cardiolipin and an ethanolamine. The L-1 phosphatidyl-glycerol can also interact with cardiolipin synthase resulting in a glycerol and a cardiolipin.

References:
PMID 8041620, PMID 9278503, PMID 16738553, PMID 10074094, PMID 6251087, PMID 6997313, PMID 1557036, PMID 2995358, PMID 2002065, PMID 9205837, PMID 3042771, PMID 7610040, PMID 3003065, PMID 8195097, PMID 9097040, PMID 2846511, PMID 8940025